Path2Models BMID000000140587: Ethylbenzene degradation
Organism: Staphylococcus haemolyticus (strain JCSC1435)
1 reaction and 2 genes.
The model assigns no subsystems; reactions are grouped by the KEGG pathway of their KEGG reaction, so a group may be only a fragment of its pathway. Arrows are two-way because the pipeline did not curate directions.

reaction | equation | compartment | EC | gene rule | PMID
MNXR59866_i: R05506 | CoA + 3-oxo-3-phenylpropionyl-CoA <-> acetyl-CoA(4-) + benzoyl-CoA | intracellular | 2.3.1.-, 2.3.1.16 | SH0499 or SH1611 | -